One subsystem of Path2Models BMID000000140457, a genome-scale metabolic model of Clavibacter michiganensis subsp. sepedonicus (strain ATCC 33113 / JCM 9667): 2 reactions and 2 genes.
The model assigns no subsystems; reactions are grouped by the KEGG pathway of their KEGG reaction, so a group may be only a fragment of its pathway. Arrows are two-way because the pipeline did not curate directions.

- 2-oxoglutarate + L-phenylalanine <=> keto-phenylpyruvate + L-glutamate in the intracellular. L-Phenylalanine:2-oxoglutarate aminotransferase (EC 2.6.1.1, 2.6.1.24, 2.6.1.42, 2.6.1.5, 2.6.1.57, 2.6.1.58, 2.6.1.60, 2.6.1.7, 2.6.1.9), encoded by CMS_RS08900 or CMS_RS15160.
- pyruvate + L-phenylalanine <=> keto-phenylpyruvate + L-alanine zwitterion in the intracellular. L-phenylalanine:pyruvate aminotransferase (EC 2.6.1.58), encoded by CMS_RS08900 or CMS_RS15160.

Genes: CMS_RS08900, CMS_RS15160

Subsystem: Tropane, piperidine and pyridine alkaloid biosynthesis